One subsystem of GCA_013009555.1 (dienerlab/2026_strain_course), a genome-scale metabolic model of an organism or community that the file does not name: 13 reactions and 2 genes.

reaction | equation | compartment | EC | gene rule | PMID
Adenosine aminohydrolase | H+ + H2O + Adenosine => NH3 + Inosine | cytosol | 3.5.4.4 | CP046176_1_439 | -
inosine:phosphate alpha-D-ribosyltransferase | Phosphate + Inosine <=> Ribose 1-phosphate + HYXN | cytosol | 2.4.2.1 | CP046176_1_360 or CP046176_1_439 | -
Deoxyinosine:orthophosphate ribosyltransferase | Phosphate + Deoxyinosine <=> HYXN + deoxyribose-1-phosphate | cytosol | 2.4.2.1 | CP046176_1_360 or CP046176_1_439 | -
Deoxyguanosine:orthophosphate ribosyltransferase | Phosphate + Deoxyguanosine <=> Guanine + deoxyribose-1-phosphate | cytosol | 2.4.2.1 | CP046176_1_360 or CP046176_1_439 | -
guanosine:phosphate alpha-D-ribosyltransferase | Phosphate + Guanosine <=> Ribose 1-phosphate + Guanine | cytosol | 2.4.2.1 | CP046176_1_360 or CP046176_1_439 | -
Adenosine:phosphate alpha-D-ribosyltransferase | Phosphate + Adenosine <=> Adenine + Ribose 1-phosphate | cytosol | 2.4.2.1 | CP046176_1_360 or CP046176_1_439 | -
Deoxyadenosine:orthophosphate ribosyltransferase | Phosphate + Deoxyadenosine <=> Adenine + deoxyribose-1-phosphate | cytosol | 2.4.2.1 | CP046176_1_360 or CP046176_1_439 | -
deoxyuridine:orthophosphate 2-deoxy-D-ribosyltransferase | Phosphate + Deoxyuridine <=> Uracil + deoxyribose-1-phosphate | cytosol | 2.4.2.1 | CP046176_1_360 or CP046176_1_439 | -
purine-nucleoside:phosphate ribosyltransferase | Phosphate + Nebularine <=> Ribose 1-phosphate + Purine | cytosol | 2.4.2.1 | CP046176_1_360 or CP046176_1_439 | -
N-Ribosylnicotinamide:orthophosphate ribosyltransferase | Phosphate + N-Ribosylnicotinamide => H+ + Ribose 1-phosphate + Nicotinamide | cytosol | 2.4.2.1 | CP046176_1_360 or CP046176_1_439 | -
Nicotinate D-ribonucleoside:orthophosphate ribosyltransferase | Phosphate + Nicotinate D-ribonucleoside => H+ + Ribose 1-phosphate + Niacin | cytosol | 2.4.2.1 | CP046176_1_360 or CP046176_1_439 | -
Xanthosine:orthophosphate ribosyltransferase | Phosphate + Xanthosine => Ribose 1-phosphate + XAN | cytosol | 2.4.2.1 | CP046176_1_360 or CP046176_1_439 | -
Deoxyadenosine aminohydrolase | H+ + H2O + Deoxyadenosine => NH3 + Deoxyinosine | cytosol | 3.5.4.4 | CP046176_1_439 | -

Subsystem: purine deoxyribonucleosides degradation I